One subsystem of S90_minglc_871_04-11-2021 (andreas-wagner-uzh/community-assembly-2022), a genome-scale metabolic model of an organism or community that the file does not name: 4 reactions.
The model file names no subsystems; reactions are grouped by the subsystem or pathway that their identifiers have in BiGG, VMH, KEGG or MetaCyc, so a group may be only a fragment of its pathway.

- H2O + H+ + Nicotinamide ribonucleotide → Phosphate + N-Ribosylnicotinamide in the cytosol. Nicotinamide ribonucleotide phosphohydrolase, no gene assigned.
- H2O + N-Ribosylnicotinamide → H+ + rib-D + Nicotinamide in the cytosol. N-Ribosylnicotinamide ribohydrolase, no gene assigned.
- NADP + L-Aspartate → NADPH + H+ + iasp in the cytosol. L-aspartate:NADP+ oxidoreductase (deaminating), no gene assigned.
- PPi + Nicotinate ribonucleotide ⇌ H+ + PRPP + Niacin in the cytosol. Nicotinate D-ribonucleotide:pyrophosphate phosphoribosyltransferase, no gene assigned.

Subsystem: Nicotinate and nicotinamide metabolism